One subsystem of filtered-Reactions.tbl (DriesClose/Validation-PaRMMoSaHN), a genome-scale metabolic model of an organism or community that the file does not name: 21 reactions and 4 genes.

- ATP + L-Aspartate <-> ADP + 4-Phospho-L-aspartate in the cytosol. ATP:L-aspartate 4-phosphotransferase (EC 2.7.2.4), encoded by EABAIN_04025. KEGG R00480; MetaNetX MNXR96085.
- Phosphate + NADP + L-Aspartate4-semialdehyde <-> H+ + NADPH + 4-Phospho-L-aspartate in the cytosol. L-Aspartate-4-semialdehyde:NADP+ oxidoreductase (phosphorylating) (EC 1.2.1.11), encoded by EABAIN_08735. KEGG R02291; MetaNetX MNXR96039.
- CoA + 3-Oxoadipyl-CoA -> Acetyl-CoA + Succinyl-CoA in the cytosol. Succinyl-CoA:acetyl-CoA C-acyltransferase (EC 2.3.1.9, 2.3.1.16), encoded by EABAIN_08110 or EABAIN_09725. KEGG R00829; MetaNetX MNXR94967.
- Acetyl-CoA + Propionyl-CoA <-> CoA + 2-Methylacetoacetyl-CoA in the cytosol. acetyl-CoA:propanoyl-CoA 2-C-acetyltransferase (EC 2.3.1.9, 2.3.1.16), encoded by EABAIN_08110 or EABAIN_09725. KEGG R00927; MetaNetX MNXR95195.
- Acetyl-CoA + Butyryl-CoA <-> CoA + 3-Oxohexanoyl-CoA in the cytosol. butanoyl-CoA:acetyl-CoA C-butanoyltransferase (EC 2.3.1.9, 2.3.1.16), encoded by EABAIN_08110 or EABAIN_09725. KEGG R01177; MetaNetX MNXR95196.
- Acetyl-CoA + Octanoyl-CoA <-> CoA + 3-Oxodecanoyl-CoA in the cytosol. Octanoyl-CoA:acetyl-CoA C-acyltransferase (EC 2.3.1.9, 2.3.1.16), encoded by EABAIN_08110 or EABAIN_09725. KEGG R03778; MetaNetX MNXR95198.
- Acetyl-CoA + Myristoyl-CoA <-> CoA + 3-Oxopalmitoyl-CoA in the cytosol. myristoyl-CoA:acetylCoA C-myristoyltransferase (EC 2.3.1.9, 2.3.1.16), encoded by EABAIN_08110 or EABAIN_09725. KEGG R03991; MetaNetX MNXR95203.
- Acetyl-CoA + Decanoyl-CoA <-> CoA + 3-Oxododecanoyl-CoA in the cytosol. Decanoyl-CoA:acetyl-CoA C-acyltransferase (EC 2.3.1.9, 2.3.1.16), encoded by EABAIN_08110 or EABAIN_09725. KEGG R04742; MetaNetX MNXR95200.
- Acetyl-CoA + Hexanoyl-CoA <-> CoA + 3-Oxooctanoyl-CoA in the cytosol. Hexanoyl-CoA:acetyl-CoA C-acyltransferase (EC 2.3.1.9, 2.3.1.16), encoded by EABAIN_08110 or EABAIN_09725. KEGG R04747; MetaNetX MNXR109092.
- CoA + Benzoyl acetyl-CoA <-> H+ + Acetyl-CoA + Benzoyl-CoA in the cytosol. rxn03796 (EC 2.3.1.9, 2.3.1.16), encoded by EABAIN_08110 or EABAIN_09725. KEGG R05506; MetaNetX MNXR109642.
- Acetyl-CoA + Acyl-CoA <-> CoA + 3-Oxoacyl-CoA in the cytosol. Acyl-CoA:acetyl-CoA C-acyltransferase (EC 2.3.1.9, 2.3.1.16), encoded by EABAIN_08110 or EABAIN_09725. KEGG R00391; MetaNetX MNXR100928.
- Acetyl-CoA + Lauroyl-CoA <-> CoA + 3-Oxotetradecanoyl-CoA in the cytosol. Lauroyl-CoA:acetyl-CoA C-acyltransferase (EC 2.3.1.9, 2.3.1.16), encoded by EABAIN_08110 or EABAIN_09725. KEGG R03858; MetaNetX MNXR95201.
- Acetyl-CoA + OPC6-CoA <-> CoA + 3-Oxo-OPC8-CoA in the cytosol. rxn07681 (EC 2.3.1.9, 2.3.1.16), encoded by EABAIN_08110 or EABAIN_09725. KEGG R07891; MetaNetX MNXR111474.
- Acetyl-CoA + OPC4-CoA <-> CoA + 3-Oxo-OPC6-CoA in the cytosol. rxn07685 (EC 2.3.1.9, 2.3.1.16), encoded by EABAIN_08110 or EABAIN_09725. KEGG R07895; MetaNetX MNXR111478.
- Acetyl-CoA + (+)-7-Isojasmonic acid CoA <-> CoA + 3-Oxo-OPC4-CoA in the cytosol. rxn07689 (EC 2.3.1.9, 2.3.1.16), encoded by EABAIN_08110 or EABAIN_09725. KEGG R07899; MetaNetX MNXR111482.
- Acetyl-CoA + (4Z,7Z,10Z,13Z,16Z,19Z)-Docosahexaenoyl-CoA <-> CoA + (6Z,9Z,12Z,15Z,18Z,21Z)-3-Oxotetracosahexa-6,9,12,15,18,21-enoyl-CoA in the cytosol. rxn07727 (EC 2.3.1.9, 2.3.1.16), encoded by EABAIN_08110 or EABAIN_09725. KEGG R07937; MetaNetX MNXR111520.
- Acetyl-CoA + (4Z,7Z,10Z,13Z,16Z)-Docosapentaenoyl-CoA <-> CoA + (6Z,9Z,12Z,15Z,18Z)-3-Oxotetracosapenta-6,9,12,15,18-enoyl-CoA in the cytosol. rxn07743 (EC 2.3.1.9, 2.3.1.16), encoded by EABAIN_08110 or EABAIN_09725. KEGG R07953; MetaNetX MNXR111536.
- CoA + 7-Methyl-3-oxo-6-octenoyl-CoA <-> Acetyl-CoA + 5-Methylhex-4-enoyl-CoA in the cytosol. 7-methyl-3-oxo-6-octenoyl-CoA:acetyl-CoA C-acyltransferase (EC 2.3.1.9, 2.3.1.16), encoded by EABAIN_08110 or EABAIN_09725. KEGG R08091; MetaNetX MNXR111670.
- CoA + 5-Methyl-3-oxo-4-hexenoyl-CoA <-> H+ + Acetyl-CoA + Dimethylacryloyl-CoA in the cytosol. 3-methylcrotonyl-CoA:acetyl-CoA C-acyltransferase (EC 2.3.1.9, 2.3.1.16), encoded by EABAIN_08110 or EABAIN_09725. KEGG R08095; MetaNetX MNXR111674.
- CoA + 3alpha,7alpha-Dihydroxy-5beta-24-oxocholestanoyl-CoA -> Propionyl-CoA + Chenodeoxyglycocholoyl-CoA in the cytosol. acetyl-CoA C-acyltransferase, putative / 3-ketoacyl-CoA thiolase, putative (EC 2.3.1.9, 2.3.1.16), encoded by EABAIN_08110 or EABAIN_09725.
- CoA + 3-Oxostearoyl-CoA -> H+ + Acetyl-CoA + Palmitoyl-CoA in the cytosol. 3-ketoacyl-CoA thiolase (EC 2.3.1.9, 2.3.1.16), encoded by EABAIN_08110 or EABAIN_09725.

Subsystem: platensimycin biosynthesis